# PRPP Biosynthesis (SMP0409081)

Organism: Bacteroides fragilis 638R
Category: Metabolite Pathway / Metabolic
Propagated by homology from SMP0000926

## Description
The biosynthesis of phosphoribosyl pyrophosphate begins as a product of the pentose phosphate and D-ribose 5-phosphate interaction. When catalyzed with a phosphopentomutase, the product is a ribose 1-phosphate. Ribose 1-phosphate can interact spontaneously with ATP resulting in a release of hydrogen ion, ADP and a ribose 1,5-biphosphate. Ribose 1,5-biphosphate is then phosphorylated through a ribose 1,5-bisphosphokinase resulting in the release of ADP and phosphoribosyl pyrophosphate. Phosphoribosyl pyrophosphate will then participate in the purine nucleotides de novo biosynthesis pathway. Alternatively pentose phosphate and D-ribose 5-phosphate's interaction can be phosphorylated through an ATP driven ribose-phosphate diphosphokinase resulting in a release of a hydrogen ion, an AMP and a phosphoribosyl pyrophosphate which will again participate in the purine nucleotides de novo biosynthesis pathway.